One subsystem of AGORA 1.03 Bacillus thermoamylovorans, a genome-scale metabolic model of Bacillus thermoamylovorans: 8 reactions and 10 genes.

1. N-acetylglutamate synthase, EC 2.3.1.1
   Acetyl-CoA + L-glutamate(1-) => N-acetyl-L-glutamate(2-) + CoA + H+  (cytosol)
   Genes: g.239847.CDS.2878 or g.239847.CDS.994

2. N-acetyl-g-glutamyl-phosphate reductase, EC 1.2.1.38
   2-acetamido-5-oxopentanoate + NADP+ + phosphate <=> N-acetyl-L-gamma-glutamyl phosphate(3-) + H+ + NADPH  (cytosol)
   Genes: g.239847.CDS.318

3. Arginase, EC 3.5.3.1
   L-argininium(1+) + H2O => Ornithine + Urea  (cytosol)
   Genes: g.239847.CDS.764 or g.239847.CDS.537

4. L Citrulline N5 carbamoyldihydrolase
   L-citrulline + H2O + 2 H+ <=> CO2 + Ammonium + Ornithine  (cytosol)
   Genes: g.239847.CDS.1932

5. ornithine carbamoyltransferase, EC 2.1.3.3
   Carbamoyl phosphate + Ornithine <=> L-citrulline + H+ + phosphate  (cytosol)
   Genes: g.239847.CDS.929

6. Ornithine Decarboxylase, EC 4.1.1.17
   H+ + Ornithine => CO2 + Putrescine  (cytosol)
   Genes: g.239847.CDS.2360

7. Spermidine Synthase, EC 2.5.1.16
   S-Adenosylmethioninamine + Putrescine => 5-Methylthioadenosine + H+ + Spermidine  (cytosol)
   Genes: g.239847.CDS.1360 or g.239847.CDS.3619

8. L-Glutamate 5-Semialdehyde Dehydratase (Spontaneous)
   L-Glutamate 5-semialdehyde => 1-Pyrroline-5-carboxylate + H2O + H+  (cytosol)
   Genes: unknown gene

Genes: g.239847.CDS.2878, g.239847.CDS.994, g.239847.CDS.318, g.239847.CDS.764, g.239847.CDS.537, g.239847.CDS.1932, g.239847.CDS.929, g.239847.CDS.2360, g.239847.CDS.1360, g.239847.CDS.3619

Subsystem: Urea cycle